# Metabolic pathways - Taylorella asinigenitalis MCE3 (part 3 of 4)
KEGG pathway tas01100
Organism: Taylorella asinigenitalis MCE3 (Prokaryotes > Bacteria > Betaproteobacteria > Taylorella)
Projected from a reference pathway through KEGG orthologs, so not all of it need apply to this organism.

Ubiquinone biosynthesis, prokaryotes, chorismate (+ polyprenyl-PP) => ubiquinol (module M00117, partly present):
(3) 4-Hydroxy-3-polyprenylbenzoate <=> 2-Polyprenylphenol. 2-Polyprenylphenol + CO2 <=> 4-Hydroxy-3-polyprenylbenzoate (R04985, EC 4.1.1.98). Catalysed by 4-hydroxy-3-polyprenylbenzoate decarboxylase: TASI_1332; flavin prenyltransferase: TASI_0268.
(4) 2-Polyprenylphenol <=> 2-Polyprenyl-6-hydroxyphenol. Reaction R08768. No gene is listed for this step.
(5) 2-Polyprenyl-6-hydroxyphenol <=> 2-Polyprenyl-6-methoxyphenol. 2-Polyprenyl-6-hydroxyphenol + S-Adenosyl-L-methionine <=> 2-Polyprenyl-6-methoxyphenol + S-Adenosyl-L-homocysteine (R08769, EC 2.1.1.222). Catalysed by 2-polyprenyl-6-hydroxyphenyl methylase / 3-demethylubiquinone-9 3-methyltransferase: TASI_0602.
(6) 2-Polyprenyl-6-methoxyphenol <=> 2-Methoxy-6-all-trans-polyprenyl-1,4-benzoquinol. Reaction R12658. No gene is listed for this step.
(7) 2-Methoxy-6-all-trans-polyprenyl-1,4-benzoquinol <=> 5-Methoxy-2-methyl-3-(all-trans-polyprenyl)benzene-1,4-diol. S-Adenosyl-L-methionine + 2-Methoxy-6-all-trans-polyprenyl-1,4-benzoquinol <=> S-Adenosyl-L-homocysteine + 5-Methoxy-2-methyl-3-(all-trans-polyprenyl)benzene-1,4-diol (R09737, EC 2.1.1.201). Catalysed by demethylmenaquinone methyltransferase / 2-methoxy-6-polyprenyl-1,4-benzoquinol methylase: TASI_0249.
(8) 5-Methoxy-2-methyl-3-(all-trans-polyprenyl)benzene-1,4-diol <=> 3-Demethylubiquinol. Reaction R12067. No gene is listed for this step.
(9) 3-Demethylubiquinol <=> Ubiquinol. S-Adenosyl-L-methionine + 3-Demethylubiquinol <=> S-Adenosyl-L-homocysteine + Ubiquinol (R12657, EC 2.1.1.64). Catalysed by 2-polyprenyl-6-hydroxyphenyl methylase / 3-demethylubiquinone-9 3-methyltransferase: TASI_0602.

Pyridoxal phosphate biosynthesis, erythrose-4P => pyridoxal-P (module M00124, partly present):
(1) D-Erythrose 4-phosphate <=> 4-Phospho-D-erythronate. Reaction R01825. No gene is listed for this step.
(2) 4-Phospho-D-erythronate <=> 2-Oxo-3-hydroxy-4-phosphobutanoate. Reaction R04210. No gene is listed for this step.
(3) 2-Oxo-3-hydroxy-4-phosphobutanoate <=> O-Phospho-4-hydroxy-L-threonine. O-Phospho-4-hydroxy-L-threonine + 2-Oxoglutarate <=> 2-Oxo-3-hydroxy-4-phosphobutanoate + L-Glutamate (R05085, EC 2.6.1.52). Catalysed by phosphoserine aminotransferase: TASI_0605.
(4) O-Phospho-4-hydroxy-L-threonine <=> 2-Amino-3-oxo-4-phosphonooxybutyrate. O-Phospho-4-hydroxy-L-threonine + NAD+ <=> 2-Amino-3-oxo-4-phosphonooxybutyrate + NADH + H+ (R05681, EC 1.1.1.262). Catalysed by 4-hydroxythreonine-4-phosphate dehydrogenase: TASI_1315.
(5) 2-Amino-3-oxo-4-phosphonooxybutyrate <=> 3-Amino-2-oxopropyl phosphate. 2-Amino-3-oxo-4-phosphonooxybutyrate <=> 3-Amino-2-oxopropyl phosphate + CO2 (R07406, EC 1.1.1.262). Catalysed by 4-hydroxythreonine-4-phosphate dehydrogenase: TASI_1315.
(6) 3-Amino-2-oxopropyl phosphate <=> Pyridoxine phosphate. 3-Amino-2-oxopropyl phosphate + 1-Deoxy-D-xylulose 5-phosphate <=> Pyridoxine phosphate + Orthophosphate + 2 H2O (R05838, EC 2.6.99.2). Catalysed by pyridoxine 5-phosphate synthase: TASI_0852.
(7) Pyridoxine phosphate <=> Pyridoxal phosphate. Pyridoxine phosphate + Oxygen <=> Hydrogen peroxide + Pyridoxal phosphate (R00278, EC 1.4.3.5). Catalysed by pyridoxamine 5'-phosphate oxidase: TASI_1318.

Arginine biosynthesis, glutamate => acetylcitrulline => arginine (module M00845, partly present):
(1) L-Glutamate <=> N-Acetyl-L-glutamate. Reaction R00259. No gene is listed for this step.
(2) N-Acetyl-L-glutamate <=> N-Acetyl-L-glutamate 5-phosphate. ATP + N-Acetyl-L-glutamate <=> ADP + N-Acetyl-L-glutamate 5-phosphate (R02649, EC 2.7.2.8). Catalysed by acetylglutamate kinase: TASI_1552.
(3) N-Acetyl-L-glutamate 5-phosphate <=> N-Acetyl-L-glutamate 5-semialdehyde. N-Acetyl-L-glutamate 5-semialdehyde + Orthophosphate + NADP+ <=> N-Acetyl-L-glutamate 5-phosphate + NADPH + H+ (R03443, EC 1.2.1.38). Catalysed by N-acetyl-gamma-glutamyl-phosphate reductase: TASI_1554.
(4) N-Acetyl-L-glutamate 5-semialdehyde <=> N-Acetylornithine. N-Acetylornithine + 2-Oxoglutarate <=> N-Acetyl-L-glutamate 5-semialdehyde + L-Glutamate (R02283, EC 2.6.1.11). Catalysed by acetylornithine/N-succinyldiaminopimelate aminotransferase: TASI_1553.
(5) N-Acetylornithine + Carbamoyl phosphate <=> N-Acetyl-L-citrulline. Reaction R07245. No gene is listed for this step.
(6) N-Acetyl-L-citrulline <=> L-Citrulline. Reaction R09107. No gene is listed for this step.
(7) L-Citrulline + L-Aspartate <=> N-(L-Arginino)succinate. Reaction R01954 (TASI_0925), as in step 2 of module M00844.
(8) N-(L-Arginino)succinate <=> L-Arginine + Fumarate. Reaction R01086 (TASI_0833), as in step 3 of module M00844.

Thiamine biosynthesis, prokaryotes, AIR (+ DXP/glycine) => TMP/TPP (module M00895, partly present):
(1) Sulfur-carrier protein <=> Adenylyl-[sulfur-carrier protein]. Reaction R07459. No gene is listed for this step.
(2) Adenylyl-[sulfur-carrier protein] <=> Thiocarboxy-[sulfur-carrier protein]. Reaction R07461. No gene is listed for this step.
(3) New starting compound: Glycine <=> Iminoglycine. Glycine + Oxygen <=> Iminoglycine + Hydrogen peroxide (R07463, EC 1.4.3.19). Catalysed by glycine oxidase: TASI_1264.
(4) 1-Deoxy-D-xylulose 5-phosphate + Iminoglycine + Thiocarboxy-[sulfur-carrier protein] <=> 2-[(2R,5Z)-2-Carboxy-4-methylthiazol-5(2H)-ylidene]ethyl phosphate. 1-Deoxy-D-xylulose 5-phosphate + Iminoglycine + Thiocarboxy-[sulfur-carrier protein] <=> 2-[(2R,5Z)-2-Carboxy-4-methylthiazol-5(2H)-ylidene]ethyl phosphate + Sulfur-carrier protein + 2 H2O (R10247, EC 2.8.1.10). Catalysed by thiazole synthase: TASI_1266.
(5) 2-[(2R,5Z)-2-Carboxy-4-methylthiazol-5(2H)-ylidene]ethyl phosphate <=> 2-(2-Carboxy-4-methylthiazol-5-yl)ethyl phosphate. Reaction R09977. No gene is listed for this step.
(6) New starting compound: Aminoimidazole ribotide <=> 4-Amino-2-methyl-5-(phosphooxymethyl)pyrimidine. Reaction R03472. No gene is listed for this step.
(7) 4-Amino-2-methyl-5-(phosphooxymethyl)pyrimidine <=> 4-Amino-5-hydroxymethyl-2-methylpyrimidine diphosphate. ATP + 4-Amino-2-methyl-5-(phosphooxymethyl)pyrimidine <=> ADP + 4-Amino-5-hydroxymethyl-2-methylpyrimidine diphosphate (R04509, EC 2.7.4.7). Catalysed by hydroxymethylpyrimidine/phosphomethylpyrimidine kinase: TASI_0254.
(8) 4-Amino-5-hydroxymethyl-2-methylpyrimidine diphosphate + 2-(2-Carboxy-4-methylthiazol-5-yl)ethyl phosphate <=> Thiamin monophosphate. 4-Amino-5-hydroxymethyl-2-methylpyrimidine diphosphate + 2-(2-Carboxy-4-methylthiazol-5-yl)ethyl phosphate <=> Thiamin monophosphate + Diphosphate + CO2 (R10712, EC 2.5.1.3). Catalysed by thiamine-phosphate pyrophosphorylase: TASI_1396.
(9) Thiamin monophosphate <=> Thiamin diphosphate. ATP + Thiamin monophosphate <=> ADP + Thiamin diphosphate (R00617, EC 2.7.4.16). Catalysed by thiamine-monophosphate kinase: TASI_0351.

ADP-LDmanHep biosynthesis, sedoheptulose-7P => ADP-LDmanHep (module M00064, partly present):
(1) Sedoheptulose 7-phosphate <=> D-glycero-beta-D-manno-Heptose 7-phosphate (R05645, EC 5.3.1.28). Catalysed by D-sedoheptulose 7-phosphate isomerase: TASI_0233.
(2) D-glycero-beta-D-manno-Heptose 7-phosphate <=> D-glycero-beta-D-manno-Heptose 1,7-bisphosphate. ATP + D-glycero-beta-D-manno-Heptose 7-phosphate <=> ADP + D-glycero-beta-D-manno-Heptose 1,7-bisphosphate (R05646, EC 2.7.1.167). Catalysed by D-glycero-beta-D-manno-heptose-7-phosphate kinase: TASI_0613.
(3) D-glycero-beta-D-manno-Heptose 1,7-bisphosphate <=> D-glycero-beta-D-manno-Heptose 1-phosphate. D-glycero-beta-D-manno-Heptose 1,7-bisphosphate + H2O <=> D-glycero-beta-D-manno-Heptose 1-phosphate + Orthophosphate (R05647, EC 3.1.3.82). Catalysed by D-glycero-D-manno-heptose 1,7-bisphosphate phosphatase: TASI_1295.
(4) D-glycero-beta-D-manno-Heptose 1-phosphate <=> ADP-D-glycero-beta-D-manno-heptose. ATP + D-glycero-beta-D-manno-Heptose 1-phosphate <=> Diphosphate + ADP-D-glycero-beta-D-manno-heptose (R05644, EC 2.7.7.70). Catalysed by D-glycero-beta-D-manno-heptose 1-phosphate adenylyltransferase: TASI_0252.
(5) ADP-D-glycero-beta-D-manno-heptose <=> ADP-L-glycero-beta-D-manno-heptose. Reaction R05176. No gene is listed for this step.

Methionine degradation (module M00035, partly present):
(1) L-Methionine <=> S-Adenosyl-L-methionine. Orthophosphate + Diphosphate + S-Adenosyl-L-methionine <=> ATP + L-Methionine + H2O (R00177, EC 2.5.1.6). Catalysed by S-adenosylmethionine synthetase: TASI_1411.
(2) S-Adenosyl-L-methionine <=> S-Adenosyl-L-homocysteine. S-Adenosyl-L-methionine + DNA cytosine <=> S-Adenosyl-L-homocysteine + 5-Methylcytosine in DNA (R04858, EC 2.1.1.37). Catalysed by DNA (cytosine-5)-methyltransferase 1: TASI_0722, TASI_0727, TASI_1107, TASI_1205, TASI_1548.
(3) S-Adenosyl-L-homocysteine <=> L-Homocysteine. S-Adenosyl-L-homocysteine + H2O <=> Adenosine + L-Homocysteine (R00192, EC 3.13.2.1). Catalysed by adenosylhomocysteinase: TASI_1410.
(4) L-Serine + L-Homocysteine <=> L-Cystathionine. Reaction R01290. No gene is listed for this step.

C1-unit interconversion, prokaryotes (module M00140, partly present):
(1) Tetrahydrofolate <=> 5,10-Methylenetetrahydrofolate. 5,10-Methylenetetrahydrofolate + Glycine + H2O <=> Tetrahydrofolate + L-Serine (R00945, EC 2.1.2.1). Catalysed by glycine hydroxymethyltransferase: TASI_1367.
(2) 5,10-Methylenetetrahydrofolate <=> 5,10-Methenyltetrahydrofolate. 5,10-Methylenetetrahydrofolate + NADP+ <=> 5,10-Methenyltetrahydrofolate + NADPH (R01220, EC 1.5.1.5). Catalysed by methylenetetrahydrofolate dehydrogenase (NADP+) / methenyltetrahydrofolate cyclohydrolase: TASI_0906.
(3) 5,10-Methenyltetrahydrofolate <=> 10-Formyltetrahydrofolate. 5,10-Methenyltetrahydrofolate + H2O <=> 10-Formyltetrahydrofolate + H+ (R01655, EC 3.5.4.9). Catalysed by methylenetetrahydrofolate dehydrogenase (NADP+) / methenyltetrahydrofolate cyclohydrolase: TASI_0906.
(4) 10-Formyltetrahydrofolate <=> Tetrahydrofolate. Reaction R00943. No gene is listed for this step.

Isoleucine biosynthesis, pyruvate => 2-oxobutanoate (module M00535, partly present):
(1) Pyruvate <=> (R)-2-Methylmalate. Reaction R07399. No gene is listed for this step.
(2) (R)-2-Methylmalate <=> 2-Methylmaleate. (R)-2-Methylmalate <=> 2-Methylmaleate + H2O (R03896, EC 4.2.1.35). Catalysed by 3-isopropylmalate/(R)-2-methylmalate dehydratase large subunit: TASI_0805; 3-isopropylmalate/(R)-2-methylmalate dehydratase small subunit: TASI_0806.
(3) 2-Methylmaleate <=> D-erythro-3-Methylmalate. 2-Methylmaleate + H2O <=> D-erythro-3-Methylmalate (R03898, EC 4.2.1.35). Catalysed by 3-isopropylmalate/(R)-2-methylmalate dehydratase large subunit: TASI_0805; 3-isopropylmalate/(R)-2-methylmalate dehydratase small subunit: TASI_0806.
(4) D-erythro-3-Methylmalate <=> 2-Oxobutanoate. 2-Oxobutanoate + CO2 + NADH + H+ <=> D-erythro-3-Methylmalate + NAD+ (R00994, EC 1.1.1.85). Catalysed by 3-isopropylmalate dehydrogenase: TASI_0807.

Thiamine salvage pathway, HMP/HET => TMP (module M00899, partly present):
(1) 5-(2-Hydroxyethyl)-4-methylthiazole <=> 4-Methyl-5-(2-phosphooxyethyl)thiazole. Reaction R04448. No gene is listed for this step.
(2) New starting compound: 4-Amino-5-hydroxymethyl-2-methylpyrimidine <=> 4-Amino-2-methyl-5-(phosphooxymethyl)pyrimidine. ATP + 4-Amino-5-hydroxymethyl-2-methylpyrimidine <=> ADP + 4-Amino-2-methyl-5-(phosphooxymethyl)pyrimidine (R03471, EC 2.7.1.49). Catalysed by hydroxymethylpyrimidine/phosphomethylpyrimidine kinase: TASI_0254.
(3) 4-Amino-2-methyl-5-(phosphooxymethyl)pyrimidine <=> 4-Amino-5-hydroxymethyl-2-methylpyrimidine diphosphate. Reaction R04509 (TASI_0254), as in step 7 of module M00895.
(4) 4-Amino-5-hydroxymethyl-2-methylpyrimidine diphosphate + 4-Methyl-5-(2-phosphooxyethyl)thiazole <=> Thiamin monophosphate. 4-Amino-5-hydroxymethyl-2-methylpyrimidine diphosphate + 4-Methyl-5-(2-phosphooxyethyl)thiazole <=> Diphosphate + Thiamin monophosphate (R03223, EC 2.5.1.3). Catalysed by thiamine-phosphate pyrophosphorylase: TASI_1396.

C10-C20 isoprenoid biosynthesis, bacteria (module M00364, partly present):
(1) Dimethylallyl diphosphate + Isopentenyl diphosphate <=> Geranyl diphosphate. Dimethylallyl diphosphate + Isopentenyl diphosphate <=> Diphosphate + Geranyl diphosphate (R01658, EC 2.5.1.1). Catalysed by farnesyl diphosphate synthase: TASI_1120.
(2) Geranyl diphosphate + Isopentenyl diphosphate <=> trans,trans-Farnesyl diphosphate. Geranyl diphosphate + Isopentenyl diphosphate <=> Diphosphate + trans,trans-Farnesyl diphosphate (R02003, EC 2.5.1.10). Catalysed by farnesyl diphosphate synthase: TASI_1120.
(3) trans,trans-Farnesyl diphosphate + Isopentenyl diphosphate <=> Geranylgeranyl diphosphate. Reaction R02061. No gene is listed for this step.

UDP-Glc biosynthesis, Glc => UDP-Glc (module M00549, partly present):
(1) alpha-D-Glucose <=> alpha-D-Glucose 6-phosphate. Reaction R01786 or R02189. No gene is listed for this step.
(2) alpha-D-Glucose 6-phosphate <=> D-Glucose 1-phosphate. D-Glucose 1-phosphate <=> alpha-D-Glucose 6-phosphate (R00959, EC 5.4.2.2). Catalysed by phosphomannomutase / phosphoglucomutase: TASI_0329.
(3) D-Glucose 1-phosphate <=> UDP-glucose. UTP + D-Glucose 1-phosphate <=> Diphosphate + UDP-glucose (R00289, EC 2.7.7.9). Catalysed by UTP--glucose-1-phosphate uridylyltransferase: TASI_1243.

GDP-DDmanHep biosynthesis, sedoheptulose-7P => GDP-DDmanHep (module M01028, partly present):
(1) Sedoheptulose 7-phosphate <=> D-glycero-alpha-D-manno-Heptose 7-phosphate (R09769, EC 5.3.1.28). Catalysed by D-sedoheptulose 7-phosphate isomerase: TASI_0233.
(2) D-glycero-alpha-D-manno-Heptose 7-phosphate <=> D-glycero-alpha-D-manno-Heptose 1,7-bisphosphate. Reaction R09770. No gene is listed for this step.
(3) D-glycero-alpha-D-manno-Heptose 1,7-bisphosphate <=> D-glycero-alpha-D-manno-Heptose 1-phosphate. D-glycero-alpha-D-manno-Heptose 1,7-bisphosphate + H2O <=> D-glycero-alpha-D-manno-Heptose 1-phosphate + Orthophosphate (R09771, EC 3.1.3.83). Catalysed by D-glycero-D-manno-heptose 1,7-bisphosphate phosphatase: TASI_1295.
(4) D-glycero-alpha-D-manno-Heptose 1-phosphate <=> GDP-D-glycero-alpha-D-manno-heptose. Reaction R09772. No gene is listed for this step.

UDP-GalNAcA biosynthesis, UDP-GlcNAc => UDP-GalNAcA (module M01036, partly present):
(1) UDP-N-acetyl-alpha-D-glucosamine <=> UDP-N-acetyl-2-amino-2-deoxy-D-glucuronate. UDP-N-acetyl-alpha-D-glucosamine + 2 NAD+ + H2O <=> UDP-N-acetyl-2-amino-2-deoxy-D-glucuronate + 2 NADH + 2 H+ (R00421, EC 1.1.1.136). Catalysed by UDP-N-acetyl-D-glucosamine/UDP-N-acetyl-D-galactosamine dehydrogenase: TASI_0328.
(2) UDP-N-acetyl-2-amino-2-deoxy-D-glucuronate <=> UDP-N-acetyl-D-galactosaminuronic acid. Reaction R08706. No gene is listed for this step.
(3) From the substrate of step 1: UDP-N-acetyl-alpha-D-glucosamine <=> UDP-N-acetyl-D-galactosamine. Reaction R00418. No gene is listed for this step.
(4) UDP-N-acetyl-D-galactosamine <=> UDP-N-acetyl-D-galactosaminuronic acid. UDP-N-acetyl-D-galactosamine + 2 NAD+ + H2O <=> UDP-N-acetyl-D-galactosaminuronic acid + 2 NADH + 2 H+ (R06894, EC 1.1.1.-). Catalysed by UDP-N-acetyl-D-glucosamine/UDP-N-acetyl-D-galactosamine dehydrogenase: TASI_0328.

Further reactions:
  Palmitoyl-CoA <=> trans-Hexadec-2-enoyl-CoA. Palmitoyl-CoA + FAD <=> trans-Hexadec-2-enoyl-CoA + FADH2 (R01279, EC 1.3.8.7). Catalysed by acyl-CoA dehydrogenase: TASI_1546.
  Tetradecanoyl-CoA <=> trans-Tetradec-2-enoyl-CoA. Tetradecanoyl-CoA + FAD <=> trans-Tetradec-2-enoyl-CoA + FADH2 (R03990, EC 1.3.8.7). Catalysed by acyl-CoA dehydrogenase: TASI_1546.
  Lauroyl-CoA <=> 2-trans-Dodecenoyl-CoA. Lauroyl-CoA + FAD <=> 2-trans-Dodecenoyl-CoA + FADH2 (R03857, EC 1.3.8.7). Catalysed by acyl-CoA dehydrogenase: TASI_1546.
  Decanoyl-CoA <=> trans-Dec-2-enoyl-CoA. Decanoyl-CoA + FAD <=> trans-Dec-2-enoyl-CoA + FADH2 (R04754, EC 1.3.8.7). Catalysed by acyl-CoA dehydrogenase: TASI_1546.
  Octanoyl-CoA <=> trans-Oct-2-enoyl-CoA. Octanoyl-CoA + FAD <=> trans-Oct-2-enoyl-CoA + FADH2 (R03777, EC 1.3.8.7). Catalysed by acyl-CoA dehydrogenase: TASI_1546.
  Hexanoyl-CoA <=> trans-Hex-2-enoyl-CoA. Hexanoyl-CoA + FAD <=> trans-Hex-2-enoyl-CoA + FADH2 (R04751, EC 1.3.8.7). Catalysed by acyl-CoA dehydrogenase: TASI_1546.
  Butanoyl-CoA <=> Crotonoyl-CoA. Butanoyl-CoA + FAD <=> FADH2 + Crotonoyl-CoA (R01175, EC 1.3.8.7). Catalysed by acyl-CoA dehydrogenase: TASI_1546.
  (3S)-Citramalyl-CoA <=> Acetyl-CoA + Pyruvate (R00237, EC 4.1.3.25). Catalysed by (S)-citramalyl-CoA lyase: TASI_1543.
  2-Hydroxy-2,4-pentadienoate <=> 4-Hydroxy-2-oxopentanoate. 2-Hydroxy-2,4-pentadienoate + H2O <=> 4-Hydroxy-2-oxopentanoate (R02601, EC 4.2.1.80). Catalysed by 2-keto-4-pentenoate hydratase: TASI_0989.
  Pyruvate <=> Phosphoenolpyruvate. ATP + Pyruvate + H2O <=> AMP + Phosphoenolpyruvate + Orthophosphate (R00199, EC 2.7.9.2). Catalysed by pyruvate, water dikinase: TASI_0871.
  2-Oxoglutarate <=> L-Glutamate. L-Glutamate + NADP+ + H2O <=> 2-Oxoglutarate + Ammonia + NADPH + H+ (R00248, EC 1.4.1.4). Catalysed by glutamate dehydrogenase (NADP+): TASI_1163.
  4-Methylthio-2-oxobutanoic acid <=> L-Methionine. 4-Methylthio-2-oxobutanoic acid + L-Glutamate <=> L-Methionine + 2-Oxoglutarate (R07396, EC 2.6.1.57). Catalysed by aromatic-amino-acid transaminase: TASI_0826.
  Geranylgeranyl diphosphate <=> Prephytoene diphosphate. 2 Geranylgeranyl diphosphate <=> Diphosphate + Prephytoene diphosphate (R02065, EC 2.5.1.32). Catalysed by 15-cis-phytoene synthase: TASI_0968.
  Prephytoene diphosphate <=> 15-cis-Phytoene. Prephytoene diphosphate <=> Diphosphate + 15-cis-Phytoene (R04218, EC 2.5.1.32). Catalysed by 15-cis-phytoene synthase: TASI_0968.
  trans-Anhydromevalonate 5-phosphate <=> Isopentenyl phosphate. trans-Anhydromevalonate 5-phosphate <=> Isopentenyl phosphate + CO2 (R12895, EC 4.1.1.126). Catalysed by flavin prenyltransferase: TASI_0268.
  5-Oxopentanoate <=> Glutarate. 5-Oxopentanoate + NAD+ + H2O <=> Glutarate + NADH + H+ (R02401, EC 1.2.1.20). Catalysed by succinate-semialdehyde dehydrogenase / glutarate-semialdehyde dehydrogenase: TASI_0848, TASI_1026.
  L-Lysine <=> D-Lysine (R00460, EC 5.1.1.10). Catalysed by amino-acid racemase: TASI_0723.
  L-Pipecolate <=> (S)-2,3,4,5-Tetrahydropyridine-2-carboxylate. (S)-2,3,4,5-Tetrahydropyridine-2-carboxylate <=> L-Pipecolate (R08414). Catalysed by L-pipecolate oxidase: TASI_1055.
  L-2-Aminoadipate 6-semialdehyde <=> L-2-Aminoadipate (R13037). Catalysed by L-aminoadipate-semialdehyde dehydrogenase: TASI_1057.
  L-2-Aminoadipate <=> 2-Oxoadipate. L-2-Aminoadipate + 2-Oxoglutarate <=> 2-Oxoadipate + L-Glutamate (R01939, EC 2.6.1.39). Catalysed by 2-aminoadipate transaminase: TASI_0658; 2-aminoadipate transaminase: TASI_1060.
  2-Oxoadipate <=> (R)-2-Hydroxyglutarate. 2-Oxoadipate + Oxygen <=> (R)-2-Hydroxyglutarate + CO2 (R13011, EC 1.13.11.93). Catalysed by 2-oxoadipate dioxygenase/decarboxylase: TASI_1061.
  5-(5-Phospho-D-ribosylaminoformimino)-1-(5-phosphoribosyl)-imidazole-4-carboxamide <=> N-(5'-Phospho-D-1'-ribulosylformimino)-5-amino-1-(5''-phospho-D-ribosyl)-4-imidazolecarboxamide (R04640, EC 5.3.1.16). Catalysed by phosphoribosylformimino-5-aminoimidazole carboxamide ribotide isomerase: TASI_1449.
  2-Phosphoglycolate <=> Glycolate. 2-Phosphoglycolate + H2O <=> Glycolate + Orthophosphate (R01334, EC 3.1.3.18). Catalysed by phosphoglycolate phosphatase: TASI_0530.
  Glyoxylate + L-Glutamate <=> 2-Oxoglutarate + Glycine. Glycine + 2-Oxoglutarate <=> Glyoxylate + L-Glutamate (R00372, EC 2.6.1.-). Catalysed by 2-aminoadipate transaminase: TASI_0658.
  Glyoxylate <=> Glycine. L-Alanine + Glyoxylate <=> Pyruvate + Glycine (R00369, EC 2.6.1.-). Catalysed by 2-aminoadipate transaminase: TASI_0658.
  Demethylmenaquinol <=> Menaquinol. Demethylmenaquinol + S-Adenosyl-L-methionine <=> Menaquinol + S-Adenosyl-L-homocysteine (R09736, EC 2.1.1.163). Catalysed by demethylmenaquinone methyltransferase / 2-methoxy-6-polyprenyl-1,4-benzoquinol methylase: TASI_0249.
  Coproporphyrin III <=> Fe-coproporphyrin III. Fe-coproporphyrin III + 2 H+ <=> Coproporphyrin III + Fe2+ (R11329, EC 4.99.1.9). Catalysed by protoporphyrin/coproporphyrin ferrochelatase: TASI_1192.
  Nicotinate D-ribonucleotide <=> Deamino-NAD+. ATP + Nicotinate D-ribonucleotide <=> Diphosphate + Deamino-NAD+ (R03005, EC 2.7.7.18). Catalysed by nicotinate-nucleotide adenylyltransferase: TASI_0577.
  Deamino-NAD+ <=> NAD+. ATP + Deamino-NAD+ + L-Glutamine + H2O <=> AMP + Diphosphate + NAD+ + L-Glutamate (R00257, EC 6.3.5.1). Catalysed by NAD+ synthase (glutamine-hydrolysing): TASI_0834.
  (Z)-But-2-ene-1,2,3-tricarboxylate <=> (2S,3R)-3-Hydroxybutane-1,2,3-tricarboxylate. (2S,3R)-3-Hydroxybutane-1,2,3-tricarboxylate <=> (Z)-But-2-ene-1,2,3-tricarboxylate + H2O (R04425, EC 4.2.1.99). Catalysed by aconitate hydratase 2 / 2-methylisocitrate dehydratase: TASI_0659.
  3-Methylbutanoyl-CoA <=> 3-Methylcrotonyl-CoA. 3-Methylbutanoyl-CoA + FAD <=> 3-Methylcrotonyl-CoA + FADH2 (R04095, EC 1.3.8.7). Catalysed by acyl-CoA dehydrogenase: TASI_1546.
  D-Mannose 6-phosphate <=> D-Mannose 1-phosphate (R01818, EC 5.4.2.8). Catalysed by phosphomannomutase / phosphoglucomutase: TASI_0329.
  Anthraniloyl-CoA <=> 2-Methylquinolin-4-ol. Anthraniloyl-CoA + 2 Malonyl-CoA <=> 2-Methylquinolin-4-ol + 3 CO2 + 3 CoA (R12049, EC 2.3.1.-). Catalysed by acyl carrier protein: TASI_0539.
  Nitrite <=> Nitric oxide. Nitric oxide + H2O + Ferricytochrome c <=> Nitrite + Ferrocytochrome c + H+ (R00783, EC 1.7.2.1). Catalysed by nitrite reductase (NO-forming): TASI_1505.
  Nitrite <=> Nitric oxide. Nitric oxide + H2O + Oxidized azurin <=> Nitrite + Reduced azurin + H+ (R00785, EC 1.7.2.1). Catalysed by nitrite reductase (NO-forming): TASI_1505.
  Acetate <=> Acetyl-CoA. ATP + Acetate + CoA <=> AMP + Diphosphate + Acetyl-CoA (R00235, EC 6.2.1.1). Catalysed by acetyl-CoA synthetase: TASI_0627.
  IMP <=> Inosine. IMP + H2O <=> Inosine + Orthophosphate (R01126, EC 3.1.3.5). Catalysed by 5'/3'-nucleotidase: TASI_0736.
  AMP <=> Adenosine. AMP + H2O <=> Adenosine + Orthophosphate (R00183, EC 3.1.3.5). Catalysed by 5'/3'-nucleotidase: TASI_0736.
  Thiamin monophosphate <=> Thiamine. Thiamin monophosphate + H2O <=> Thiamine + Orthophosphate (R02135, EC 3.1.3.1, 3.1.3.100). Catalysed by alkaline phosphatase: TASI_1425; ribosome biogenesis GTPase / thiamine phosphate phosphatase: TASI_0789.
  N-Formimino-L-glutamate <=> L-Glutamate. N-Formimino-L-glutamate + H2O <=> L-Glutamate + Formamide (R02285, EC 3.5.3.8). Catalysed by formiminoglutamase: TASI_1484.
  L-Threonine <=> 2-Oxobutanoate. L-Threonine <=> 2-Oxobutanoate + Ammonia (R00996, EC 4.3.1.19). Catalysed by threonine dehydratase: TASI_0246.
  7,8-Dihydroneopterin 3'-triphosphate <=> 6-Pyruvoyltetrahydropterin. 7,8-Dihydroneopterin 3'-triphosphate <=> 6-Pyruvoyltetrahydropterin + Triphosphate (R04286, EC 4.2.3.12). Catalysed by 6-pyruvoyltetrahydropterin/6-carboxytetrahydropterin synthase: TASI_0259.
  Ammonia <=> L-Glutamine. ATP + L-Glutamate + Ammonia <=> ADP + Orthophosphate + L-Glutamine (R00253, EC 6.3.1.2). Catalysed by glutamine synthetase: TASI_1108.
  (2R)-3-Sulfolactate <=> 3-Sulfopyruvate. (2R)-3-Sulfolactate + NAD+ <=> 3-Sulfopyruvate + NADH + H+ (R07136, EC 1.1.1.37). Catalysed by malate dehydrogenase: TASI_1024.
  L-Arginine <=> L-Ornithine + Urea. L-Arginine + H2O <=> L-Ornithine + Urea (R00551, EC 3.5.3.1). Catalysed by arginase: TASI_1557.
  (R)-Pantoate + beta-Alanine <=> Pantothenate. ATP + (R)-Pantoate + beta-Alanine <=> AMP + Diphosphate + Pantothenate (R02473, EC 6.3.2.1). Catalysed by pantoate--beta-alanine ligase: TASI_0189.
  L-Serine <=> Pyruvate. L-Serine <=> Pyruvate + Ammonia (R00220, EC 4.3.1.19). Catalysed by threonine dehydratase: TASI_0246.
  8-Amino-7-(carboxyamino)nonanoate <=> Dethiobiotin. 8-Amino-7-(carboxyamino)nonanoate + ATP <=> Dethiobiotin + ADP + Orthophosphate (R12934, EC 6.3.3.3). Catalysed by dethiobiotin synthetase: TASI_0284.
  dTDP-glucose <=> dTDP-4-oxo-6-deoxy-D-glucose. dTDP-glucose <=> dTDP-4-oxo-6-deoxy-D-glucose + H2O (R06513, EC 4.2.1.46). Catalysed by dTDP-glucose 4,6-dehydratase: TASI_0064.
  CDP-4-dehydro-6-deoxy-D-glucose <=> CDP-4-dehydro-3,6-dideoxy-D-glucose. CDP-4-dehydro-3,6-dideoxy-D-glucose + NAD+ + H2O <=> CDP-4-dehydro-6-deoxy-D-glucose + NADH + H+ (R03391, EC 1.17.1.1). Catalysed by CDP-4-dehydro-6-deoxyglucose reductase, E3: TASI_0670.
  CDP-4-dehydro-6-deoxy-D-glucose <=> CDP-4-dehydro-3,6-dideoxy-D-glucose. CDP-4-dehydro-3,6-dideoxy-D-glucose + NADP+ + H2O <=> CDP-4-dehydro-6-deoxy-D-glucose + NADPH + H+ (R03392, EC 1.17.1.1). Catalysed by CDP-4-dehydro-6-deoxyglucose reductase, E3: TASI_0670.
  1D-myo-Inositol 3-phosphate <=> myo-Inositol. 1D-myo-Inositol 3-phosphate + H2O <=> myo-Inositol + Orthophosphate (R01187, EC 3.1.3.25). Catalysed by myo-inositol-1(or 4)-monophosphatase: TASI_0639.
  L-Arginine <=> Agmatine. L-Arginine <=> Agmatine + CO2 (R00566, EC 4.1.1.19). Catalysed by arginine decarboxylase: TASI_1421.
  (S)-1-Pyrroline-5-carboxylate <=> L-Proline. L-Proline + NADP+ <=> (S)-1-Pyrroline-5-carboxylate + NADPH + H+ (R01251, EC 1.5.1.2). Catalysed by pyrroline-5-carboxylate reductase: TASI_0913.
  (S)-Malate <=> Pyruvate + CO2. (S)-Malate + NADP+ <=> Pyruvate + CO2 + NADPH + H+ (R00216, EC 1.1.1.40). Catalysed by malate dehydrogenase (oxaloacetate-decarboxylating)(NADP+): TASI_0984.
  1-Acyl-sn-glycerol 3-phosphate <=> Phosphatidate. Phosphatidate + CoA <=> 1-Acyl-sn-glycerol 3-phosphate + Acyl-CoA (R02241, EC 2.3.1.51). Catalysed by 1-acyl-sn-glycerol-3-phosphate acyltransferase: TASI_1296, TASI_1390.
  dTDP-4-dehydro-beta-L-rhamnose <=> dTDP-L-rhamnose. dTDP-L-rhamnose + NADP+ <=> dTDP-4-dehydro-beta-L-rhamnose + NADPH + H+ (R02777, EC 1.1.1.133). Catalysed by dTDP-4-dehydrorhamnose reductase: TASI_0600.
  (S)-1-Pyrroline-5-carboxylate <=> L-Proline. L-Proline + NAD+ <=> (S)-1-Pyrroline-5-carboxylate + NADH + H+ (R01248, EC 1.5.1.2). Catalysed by pyrroline-5-carboxylate reductase: TASI_0913.
  GMP <=> Guanosine. GMP + H2O <=> Guanosine + Orthophosphate (R01227, EC 3.1.3.5). Catalysed by 5'/3'-nucleotidase: TASI_0736.
  Succinate semialdehyde <=> Succinate. Succinate semialdehyde + NAD+ + H2O <=> Succinate + NADH + H+ (R00713, EC 1.2.1.16). Catalysed by succinate-semialdehyde dehydrogenase / glutarate-semialdehyde dehydrogenase: TASI_0848, TASI_1026.
  Succinate semialdehyde <=> Succinate. Succinate semialdehyde + NADP+ + H2O <=> Succinate + NADPH + H+ (R00714, EC 1.2.1.16, 1.2.1.79). Catalysed by succinate-semialdehyde dehydrogenase / glutarate-semialdehyde dehydrogenase: TASI_0848, TASI_1026.
  Prephenate <=> L-Arogenate. Oxaloacetate + L-Arogenate <=> L-Aspartate + Prephenate (R01731, EC 2.6.1.57). Catalysed by aromatic-amino-acid transaminase: TASI_0826.
  Phosphatidate <=> CDP-diacylglycerol. CTP + Phosphatidate <=> Diphosphate + CDP-diacylglycerol (R01799, EC 2.7.7.41). Catalysed by phosphatidate cytidylyltransferase: TASI_0884.
  L-Ornithine <=> D-Ornithine (R00672, EC 5.1.1.10). Catalysed by amino-acid racemase: TASI_0723.
  L-Arogenate <=> L-Phenylalanine. L-Arogenate <=> L-Phenylalanine + H2O + CO2 (R00691, EC 4.2.1.51). Catalysed by chorismate mutase / prephenate dehydratase: TASI_0606.
  GDP-4-amino-4,6-dideoxy-alpha-D-mannose <=> GDP-4-acetamido-4,6-dideoxy-alpha-D-mannose. Acetyl-CoA + GDP-4-amino-4,6-dideoxy-alpha-D-mannose <=> CoA + GDP-4-acetamido-4,6-dideoxy-alpha-D-mannose (R10514, EC 2.3.1.227). Catalysed by GDP-perosamine N-acetyltransferase: TASI_0387.
  D-Glucose 1-phosphate <=> D-Glucose 6-phosphate (R08639, EC 5.4.2.2). Catalysed by phosphomannomutase / phosphoglucomutase: TASI_0329.
  Thiosulfate <=> Tetrathionate. 2 Thiosulfate + 2 Ferricytochrome c <=> Tetrathionate + 2 Ferrocytochrome c (R00029, EC 1.8.2.2). Catalysed by thiosulfate dehydrogenase: TASI_1245, TASI_1429.
  Ubiquinone + NADH + H+ => Ubiquinol + NAD+. Ubiquinone + NADH + H+ + 4 H+ <=> Ubiquinol + NAD+ + 4 H+ (R11945, EC 7.1.1.2). Catalysed by NADH-quinone oxidoreductase subunit A: TASI_0480; NADH-quinone oxidoreductase subunit B: TASI_0481; NADH-quinone oxidoreductase subunit C: TASI_0482; NADH-quinone oxidoreductase subunit D: TASI_0483; NADH-quinone oxidoreductase subunit E: TASI_0484; NADH-quinone oxidoreductase subunit F: TASI_0485; NADH-quinone oxidoreductase subunit G: TASI_0486; NADH-quinone oxidoreductase subunit H: TASI_0487; NADH-quinone oxidoreductase subunit I: TASI_0488; NADH-quinone oxidoreductase subunit J: TASI_0489; NADH-quinone oxidoreductase subunit K: TASI_0490; NADH-quinone oxidoreductase subunit L: TASI_0491; NADH-quinone oxidoreductase subunit M: TASI_0492; NADH-quinone oxidoreductase subunit N: TASI_0493.
  D-Ribose 5-phosphate <=> 5-Phospho-alpha-D-ribose 1-diphosphate. ATP + D-Ribose 5-phosphate <=> AMP + 5-Phospho-alpha-D-ribose 1-diphosphate (R01049, EC 2.7.6.1). Catalysed by ribose-phosphate pyrophosphokinase: TASI_0335.
  2-Oxoadipate <=> Glutaryl-CoA. 2-Oxoadipate + CoA + NAD+ <=> Glutaryl-CoA + CO2 + NADH + H+ (R01933, EC 1.2.1.-). Catalysed by dihydrolipoyl dehydrogenase: TASI_0901, TASI_0981; 2-oxoglutarate dehydrogenase E2 component (dihydrolipoamide succinyltransferase): TASI_0982.
  Malonyl-[acyl-carrier protein] + Hexadecanoyl-[acp] <=> 3-Oxostearoyl-[acp]. Hexadecanoyl-[acp] + Malonyl-[acyl-carrier protein] <=> 3-Oxostearoyl-[acp] + Acyl-carrier protein + CO2 (R07762, EC 2.3.1.179). Catalysed by 3-oxoacyl-[acyl-carrier-protein] synthase II: TASI_0540.
  3-Oxostearoyl-[acp] <=> (3R)-3-Hydroxyoctadecanoyl-[acyl-carrier protein]. 3-Oxostearoyl-[acp] + NADPH + H+ <=> (3R)-3-Hydroxyoctadecanoyl-[acyl-carrier protein] + NADP+ (R07763, EC 1.1.1.100). Catalysed by 3-oxoacyl-[acyl-carrier protein] reductase: TASI_0538.
  (3R)-3-Hydroxyoctadecanoyl-[acyl-carrier protein] <=> (2E)-Octadecenoyl-[acp]. (3R)-3-Hydroxyoctadecanoyl-[acyl-carrier protein] <=> (2E)-Octadecenoyl-[acp] + H2O (R07764, EC 2.3.1.-, 4.2.1.-). Catalysed by 3-hydroxyacyl-[acyl-carrier-protein] dehydratase: TASI_0878.
  (2E)-Octadecenoyl-[acp] <=> Octadecanoyl-[acyl-carrier protein]. (2E)-Octadecenoyl-[acp] + NADH + H+ <=> Octadecanoyl-[acyl-carrier protein] + NAD+ (R07765, EC 1.3.1.9). Catalysed by enoyl-[acyl-carrier protein] reductase I: TASI_0304.
  CoA <=> Acyl-carrier protein. CoA + Apo-[acyl-carrier protein] <=> Adenosine 3',5'-bisphosphate + Acyl-carrier protein (R01625, EC 2.7.8.7). Catalysed by holo-[acyl-carrier protein] synthase: TASI_0791.
  L-Glutamate <=> L-Glutamine. L-Glutamine + H2O <=> L-Glutamate + Ammonia (R00256, EC 6.3.5.5). Catalysed by carbamoyl-phosphate synthase large subunit: TASI_1222; carbamoyl-phosphate synthase small subunit: TASI_1223.
  L-Glutamate <=> D-Glutamate (R00260, EC 5.1.1.3). Catalysed by glutamate racemase: TASI_0708.
  L-Glutamate <=> (S)-1-Pyrroline-5-carboxylate. (S)-1-Pyrroline-5-carboxylate + NAD+ + 2 H2O <=> L-Glutamate + NADH + H+ (R00707, EC 1.2.1.88). Catalysed by RHH-type transcriptional regulator, proline utilization regulon repressor / proline dehydrogenase / delta 1-pyrroline-5-carboxylate dehydrogenase: TASI_0376.
  L-erythro-4-Hydroxyglutamate <=> L-1-Pyrroline-3-hydroxy-5-carboxylate. L-1-Pyrroline-3-hydroxy-5-carboxylate + NAD+ + 2 H2O <=> L-erythro-4-Hydroxyglutamate + NADH + H+ (R04444, EC 1.2.1.88). Catalysed by RHH-type transcriptional regulator, proline utilization regulon repressor / proline dehydrogenase / delta 1-pyrroline-5-carboxylate dehydrogenase: TASI_0376.
  L-erythro-4-Hydroxyglutamate <=> L-1-Pyrroline-3-hydroxy-5-carboxylate. L-1-Pyrroline-3-hydroxy-5-carboxylate + NADP+ + 2 H2O <=> L-erythro-4-Hydroxyglutamate + NADPH + H+ (R04445, EC 1.2.1.88). Catalysed by RHH-type transcriptional regulator, proline utilization regulon repressor / proline dehydrogenase / delta 1-pyrroline-5-carboxylate dehydrogenase: TASI_0376.
  L-erythro-4-Hydroxyglutamate <=> L-4-Hydroxyglutamate semialdehyde. L-erythro-4-Hydroxyglutamate + NADH + H+ <=> L-4-Hydroxyglutamate semialdehyde + NAD+ + H2O (R05051, EC 1.2.1.88). Catalysed by RHH-type transcriptional regulator, proline utilization regulon repressor / proline dehydrogenase / delta 1-pyrroline-5-carboxylate dehydrogenase: TASI_0376.
  (4R)-4-Hydroxy-2-oxoglutarate <=> L-erythro-4-Hydroxyglutamate. D-Aspartate + (4R)-4-Hydroxy-2-oxoglutarate <=> Oxaloacetate + L-erythro-4-Hydroxyglutamate (R05053, EC 2.6.1.21). Catalysed by D-alanine transaminase: TASI_0058.
  Pyruvate <=> (S)-Lactate. (S)-Lactate + 2 Ferricytochrome c <=> Pyruvate + 2 Ferrocytochrome c + 2 H+ (R00196, EC 1.1.2.3). Catalysed by L-lactate dehydrogenase (cytochrome): TASI_0709.
  Acetate <=> Acetyl adenylate. ATP + Acetate <=> Diphosphate + Acetyl adenylate (R00316, EC 6.2.1.1). Catalysed by acetyl-CoA synthetase: TASI_0627.
  Acetyl adenylate <=> Acetyl-CoA. Acetyl adenylate + CoA <=> AMP + Acetyl-CoA (R00236, EC 6.2.1.1). Catalysed by acetyl-CoA synthetase: TASI_0627.
  Acetaldehyde <=> Acetate. Acetaldehyde + NAD+ + H2O <=> Acetate + NADH + H+ (R00710, EC 1.2.1.3). Catalysed by alcohol / (R,R)-butanediol / aldehyde dehydrogenase: TASI_0286.
  Pyruvate <=> Acetyl-CoA. Pyruvate + CoA + NAD+ <=> Acetyl-CoA + CO2 + NADH + H+ (R00209, EC 1.2.1.104). Catalysed by pyruvate dehydrogenase E1 component: TASI_0903; dihydrolipoyl dehydrogenase: TASI_0901, TASI_0981; pyruvate dehydrogenase E2 component (dihydrolipoyllysine-residue acetyltransferase): TASI_0902.
